Propanoate metabolism in Ligilactobacillus salivarius
Subsystem of Lactobacillus salivarius strain DSM 20554 (Tjmoutinho/Lactobacillus), a genome-scale metabolic model of Ligilactobacillus salivarius. It holds 8 reactions and 10 genes.
The model file names no subsystems; reactions are grouped by the subsystem or pathway that their identifiers have in BiGG, VMH, KEGG or MetaCyc, so a group may be only a fragment of its pathway.

1. (S)-2-Methyl-3-oxopropanoyl-CoA:pyruvate carboxyltransferase (rxn00678_c), EC 2.1.3.1
   Pyruvate + D-methylmalonyl-CoA <=> Oxaloacetate + Propionyl-CoA  (cytosol)
   Genes: 1624__SBML_DOT:SBML_DOT__peg_._1191

2. Malonyl-CoA:pyruvate carboxytransferase (rxn00258_c), EC 2.1.3.1
   Pyruvate + Malonyl-CoA <=> Acetyl-CoA + Oxaloacetate  (cytosol)
   Genes: 1624__SBML_DOT:SBML_DOT__peg_._1191

3. propanoyl-CoA:formate C-propanoyltransferase (rxn04794_c), EC 2.3.1.-, 2.3.1.54
   CoA + 2-Oxobutyrate <=> Formate + Propionyl-CoA  (cytosol)
   Genes: 1624__SBML_DOT:SBML_DOT__peg_._1081

4. propanoyl-CoA:phosphate propanoyltransferase (rxn00670_c), EC 2.3.1.-, 2.3.1.222, 2.3.1.8
   Phosphate + Propionyl-CoA <=> CoA + Propionyl phosphate  (cytosol)
   Genes: 1624__SBML_DOT:SBML_DOT__peg_._195

5. ATP:propanoate phosphotransferase (rxn00985_c), EC 2.7.2.1, 2.7.2.15
   ATP + Propionate <=> ADP + Propionyl phosphate  (cytosol)
   Genes: 1624__SBML_DOT:SBML_DOT__peg_._157 or 1624__SBML_DOT:SBML_DOT__peg_._350

6. 3-oxopropanoate:NADP+ oxidoreductase (CoA-malonylating) (rxn00532_c), EC 1.2.1.-, 1.2.1.18, 1.2.1.75
   NADP + CoA + 3-Oxopropanoate <=> NADPH + H+ + Malonyl-CoA  (cytosol)
   Genes: 1624__SBML_DOT:SBML_DOT__peg_._1245

7. (S)-Methylmalonyl-CoA hydrolase (rxn01995_c), EC 3.1.2.17
   H2O + D-methylmalonyl-CoA <=> CoA + H+ + Methylmalonate  (cytosol)
   Genes: 1624__SBML_DOT:SBML_DOT__peg_._858

8. 2-Hydroxybutyrate:NAD+ oxidoreductase (rxn00741_c), EC 1.1.1.27
   NAD + 2-Hydroxybutyrate <=> NADH + H+ + 2-Oxobutyrate  (cytosol)
   Genes: 1624__SBML_DOT:SBML_DOT__peg_._1716 or 1624__SBML_DOT:SBML_DOT__peg_._404 or 1624__SBML_DOT:SBML_DOT__peg_._618